KBase model GCF_000463505.1: Folate biosynthesis
Organism: Streptococcus anginosus C238
7 reactions and 3 genes.
The model file names no subsystems; reactions are grouped by the subsystem or pathway that their identifiers have in BiGG, VMH, KEGG or MetaCyc, so a group may be only a fragment of its pathway.

reaction | equation | compartment | EC | gene rule | PMID
5,6,7,8-tetrahydrobiopterin:NAD+ oxidoreductase | NADH + H+ + Dihydrobiopterin ⇌ NAD + Tetrahydrobiopterin | cytosol | 1.5.1.34, 1.6.99.7 | SANR_RS07570 | -
5,6,7,8-tetrahydrobiopterin:NADP+ oxidoreductase | NADPH + H+ + Dihydrobiopterin ⇌ NADP + Tetrahydrobiopterin | cytosol | 1.5.1.34 | SANR_RS07570 | -
Tetrahydrofolate:L-glutamate gamma-ligase (ADP-forming) | ATP + L-Glutamate + Tetrahydrofolate → ADP + Phosphate + H+ + THF-L-glutamate | cytosol | 6.3.2.17 | SANR_RS01305 and SANR_RS10335 | -
2-Amino-4-hydroxy-6-(erythro-1,2,3-trihydroxypropyl) dihydropteridine triphosphate phosphohydrolase (alkaline optimum) | 3 H2O + 7,8-Dihydroneopterin 3'-triphosphate → 3 Phosphate + 3 H+ + Dihydroneopterin | cytosol | 3.1.3.1 | - | -
2-amino-4-hydroxy-6-(D-erythro-1,2,3-trihydroxypropyl)-7,8-dihydropteridine glycolaldehyde-lyase | Dihydroneopterin → Glycolaldehyde + 6-hydroxymethyl dihydropterin | cytosol | 4.1.2.25 | - | -
2-amino-4-hydroxy-6-hydroxymethyl-7,8-dihydropteridine:4-aminobenzoate 2-amino-4-hydroxydihydropteridine-6-methenyltransferase | ABEE + 6-hydroxymethyl dihydropterin → H2O + Dihydropteroate | cytosol | 2.5.1.15 | - | -
7,8-dihydropteroate:L-glutamate ligase (ADP-forming) | ATP + L-Glutamate + Dihydropteroate → ADP + Phosphate + H+ + Dihydrofolate | cytosol | 6.3.2.12, 6.3.2.17 | SANR_RS01305 and SANR_RS10335 | -